AGORA2 Escherichia coli 2845650: Cholesterol metabolism
Organism: Escherichia coli 2845650
4 reactions and 3 genes.

- Dimethylallyl diphosphate + Isopentenyl diphosphate → Geranyl diphosphate + Diphosphate in the cytosol. Dimethylallyltranstransferase (EC 2.5.1.1), encoded by EC2845650_RS03235 and EC2845650_RS19470 and unknown genes.
- Geranyl diphosphate + Isopentenyl diphosphate → Farnesyl diphosphate + Diphosphate in the cytosol. Geranyltranstransferase (EC 2.5.1.10), encoded by unknown genes and EC2845650_RS19470 and EC2845650_RS03235) or EC2845650_RS03235.
- Farnesyl diphosphate + Isopentenyl diphosphate → 2-trans,6-trans,10-trans-geranylgeranyl diphosphate(3-) + Diphosphate in the cytosol. Farnesyltranstransferase (EC 2.5.1.29), encoded by EC2845650_RS19470.
- Farnesyl diphosphate + Isopentenyl diphosphate → Diphosphate + trans,trans,cis-Geranylgeranyl diphosphate in the cytosol. Farnesyltranstransferase (Trans, Trans, Cis-Geranylgeranyl Diphosphate-Generating) (EC 2.5.1.-), encoded by EC2845650_RS02010.